Cardiolipin Biosynthesis CL(i-13:0/i-21:0/i-24:0/i-12:0) (SMP0060158, PW061106)

Organism: Homo sapiens
Category: Disease

Description
Cardiolipin (CL) is an important component of the inner mitochondrial membrane where it constitutes about 20% of the total lipid composition. It is essential for the optimal function of numerous enzymes that are involved in mitochondrial energy metabolism. (Wikipedia) Cardiolipin biosynthesis occurs mainly in the mitochondria, but there also exists an alternative synthesis route for CDP-diacylglycerol that takes place in the endoplasmic reticulum. This second route may supplement this pathway. All membrane-localized enzymes are coloured dark green in the image. First, dihydroxyacetone phosphate (or glycerone phosphate) from glycolysis is used by the cytosolic enzyme glycerol-3-phosphate dehydrogenase [NAD(+)] to synthesize sn-glycerol 3-phosphate. Second, the mitochondrial outer membrane enzyme glycerol-3-phosphate acyltransferase esterifies an acyl-group to the sn-1 position of sn-glycerol 3-phosphate to form 1-acyl-sn-glycerol 3-phosphate (lysophosphatidic acid or LPA). Third, the enzyme 1-acyl-sn-glycerol-3-phosphate acyltransferase converts LPA into phosphatidic acid (PA or 1,2-diacyl-sn-glycerol 3-phosphate) by esterifying an acyl-group to the sn-2 position of the glycerol backbone. PA is then transferred to the inner mitochondrial membrane to continue cardiolipin synthesis. Fourth, magnesium-dependent phosphatidate cytidylyltransferase catalyzes the conversion of PA into CDP-diacylglycerol. Fifth, CDP-diacylglycerol--glycerol-3-phosphate 3-phosphatidyltransferase synthesizes phosphatidylglycerophosphate (PGP). Sixth, phosphatidylglycerophosphatase and protein-tyrosine phosphatase dephosphorylates PGP to form phosphatidylglycerol (PG). Last, cardiolipin synthase catalyzes the synthesis of cardiolipin by transferring a phosphatidyl group from a second CDP-diacylglycerol to PG. It requires a divalent metal cation cofactor. Newly synthesized cardiolipins undergo remodeling, a process carried out by the enzyme tafazzin. A mutated tafazzin gene disrupts this post-synthetic remodeling and causes Barth syndrome (BTHS), an X-linked human disease (PMID: 16973164). BTHS patients seem to lack acyl specificity and consequently, many potential cardiolipin species can exist (PMID: 16226238).

Reactions and transport
1. NADH + Dihydroxyacetone phosphate + Hydrogen Ion => NAD + Glycerol 3-phosphate; catalyst: Glycerol-3-phosphate dehydrogenase [NAD(+)], cytoplasmic (GPD1)
2. Isotridecanoyl-CoA + Glycerol 3-phosphate => Coenzyme A + LPA(i-13:0/0:0); catalyst: Glycerol-3-phosphate acyltransferase 1, mitochondrial (GPAM)
3. LPA(i-13:0/0:0) + Isoheneicosanoyl-CoA => Coenzyme A + PA(i-13:0/i-21:0); catalyst: 1-acyl-sn-glycerol-3-phosphate acyltransferase epsilon (AGPAT5)
4. Cytidine triphosphate + PA(i-13:0/i-21:0) => CDP-DG(i-13:0/i-21:0) + Pyrophosphate; catalyst: Phosphatidate cytidylyltransferase 2 (CDS2); EC 2.7.7.41
5. CDP-DG(i-13:0/i-21:0) + Glycerol 3-phosphate => Cytidine monophosphate + PGP(i-13:0/i-21:0); catalyst: CDP-diacylglycerol--glycerol-3-phosphate 3-phosphatidyltransferase, mitochondrial (PGS1); EC 2.7.8.5
6. PGP(i-13:0/i-21:0) + Water => PG(i-13:0/i-21:0) + Phosphate; catalyst: Phosphatidylglycerophosphatase and protein-tyrosine phosphatase 1 (PTPMT1)
7. PG(i-13:0/i-21:0) + CDP-DG(i-24:0/i-12:0) => Cytidine monophosphate + CL(i-13:0/i-21:0/i-24:0/i-12:0); catalyst: Cardiolipin synthase (CRLS1)

Linked pathways
Glycolysis via Dihydroxyacetone phosphate

Proteins
Phosphatidate cytidylyltransferase 2 (CDS2, O95674); Cardiolipin synthase (CRLS1, Q9UJA2); CDP-diacylglycerol--glycerol-3-phosphate 3-phosphatidyltransferase, mitochondrial (PGS1, Q32NB8); Glycerol-3-phosphate acyltransferase 1, mitochondrial (GPAM, Q9HCL2); Glycerol-3-phosphate dehydrogenase [NAD(+)], cytoplasmic (GPD1, P21695); Phosphatidylglycerophosphatase and protein-tyrosine phosphatase 1 (PTPMT1, Q8WUK0); 1-acyl-sn-glycerol-3-phosphate acyltransferase epsilon (AGPAT5, Q9NUQ2)

Metabolites
CDP-DG(i-13:0/i-21:0); CDP-DG(i-24:0/i-12:0); CL(i-13:0/i-21:0/i-24:0/i-12:0); Coenzyme A; Cytidine monophosphate; Cytidine triphosphate; Dihydroxyacetone phosphate; Glycerol 3-phosphate; Hydrogen Ion; Isoheneicosanoyl-CoA; Isotridecanoyl-CoA; LPA(i-13:0/0:0); NAD; NADH; PA(i-13:0/i-21:0); PG(i-13:0/i-21:0); PGP(i-13:0/i-21:0); Phosphate; Pyrophosphate; Water

References
PMID 16678169, PMID 21173190, PMID 22409430, PMID 18238778, PMID 16460752, PMID 24549054, PMID 7772607, PMID 14702039, PMID 17974005